One subsystem of KBase model GCF_000199675.1, a genome-scale metabolic model of Anaerolinea thermophila UNI-1: 3 reactions and 2 genes.
The model file names no subsystems; reactions are grouped by the subsystem or pathway that their identifiers have in BiGG, VMH, KEGG or MetaCyc, so a group may be only a fragment of its pathway.

- H2O + Inositol 1-phosphate → Phosphate + L-Inositol in the cytosol. 1D-myo-Inositol 1-phosphate phosphohydrolase (EC 3.1.3.25), encoded by ANT_RS02925.
- Inositol 1-phosphate ⇌ D-glucose-6-phosphate in the cytosol. myo-Inositol-1-phosphate synthase, encoded by ANT_RS06080.
- H2O + Inositol 4-phosphate → Phosphate + L-Inositol in the cytosol. 1D-myo-Inositol 4-phosphate phosphohydrolase (EC 3.1.3.25), encoded by ANT_RS02925.

Genes: ANT_RS02925, ANT_RS06080

Subsystem: Inositol phosphate metabolism